A KEGG organism pathway
Organism: Klebsiella pneumoniae subsp. rhinoscleromatis SB3432 (Prokaryotes > Bacteria > Enterobacteria > Klebsiella)
Derived from the reference map by orthology, which does not show that the pathway is active here.

## Reaction sequence 1 (genes listed for only part of it)
Step 1: L-Lysine => Cadaverine. L-Lysine <=> Cadaverine + CO2 (R00462, EC 4.1.1.18). Catalysed by lysine decarboxylase: ldcC (KPR_1130), unnamed protein product (KPR_4061).
Step 2: Cadaverine => 5-Aminopentanal. Cadaverine + 2-Oxoglutarate <=> 5-Aminopentanal + L-Glutamate (R12214, EC 2.6.1.82). Catalysed by putrescine aminotransferase: patA (KPR_4705).
Step 3: 5-Aminopentanal => 5-Aminopentanoate. 5-Aminopentanal + NAD+ + H2O <=> 5-Aminopentanoate + NADH + H+ (R12215, EC 1.2.1.19). Catalysed by aminobutyraldehyde dehydrogenase: prr (KPR_2955).
Step 4: 5-Aminopentanoate <=> 5-Oxopentanoate. Reaction R02274. No gene is listed for this step.
Step 5: 5-Oxopentanoate <=> Glutarate. 5-Oxopentanoate + NAD+ + H2O <=> Glutarate + NADH + H+ (R02401, EC 1.2.1.20). Catalysed by succinate-semialdehyde dehydrogenase / glutarate-semialdehyde dehydrogenase: unnamed protein product (KPR_3511), unnamed protein product (KPR_0847).
Step 6: Glutarate + 2-Oxoglutarate => (S)-2-Hydroxyglutarate + Succinate. Reaction R12216. No gene is listed for this step.
Step 7: (S)-2-Hydroxyglutarate => 2-Oxoglutarate. Reaction R12217. No gene is listed for this step.

## Further reactions
Crotonoyl-CoA => (S)-3-Hydroxybutanoyl-CoA. (S)-3-Hydroxybutanoyl-CoA <=> Crotonoyl-CoA + H2O (R03026, EC 4.2.1.17). Catalysed by enoyl-CoA hydratase: paaF (KPR_2869); 3-hydroxyacyl-CoA dehydrogenase / enoyl-CoA hydratase / 3-hydroxybutyryl-CoA epimerase: fadJ (KPR_1983); 3-hydroxyacyl-CoA dehydrogenase / enoyl-CoA hydratase / 3-hydroxybutyryl-CoA epimerase / enoyl-CoA isomerase: fadB (KPR_0289).
(S)-3-Hydroxybutanoyl-CoA <=> Acetoacetyl-CoA. (S)-3-Hydroxybutanoyl-CoA + NAD+ <=> Acetoacetyl-CoA + NADH + H+ (R01975, EC 1.1.1.35). Catalysed by 3-hydroxyacyl-CoA dehydrogenase / enoyl-CoA hydratase / 3-hydroxybutyryl-CoA epimerase: fadJ; 3-hydroxyacyl-CoA dehydrogenase / enoyl-CoA hydratase / 3-hydroxybutyryl-CoA epimerase / enoyl-CoA isomerase: fadB.
Acetoacetyl-CoA => Acetyl-CoA. 2 Acetyl-CoA <=> CoA + Acetoacetyl-CoA (R00238, EC 2.3.1.9). Catalysed by acetyl-CoA C-acetyltransferase: yqeF (KPR_1763), atoB (KPR_3090), thlA (KPR_2597).
L-Lysine <=> D-Lysine (R00460, EC 5.1.1.10). Catalysed by amino-acid racemase: unnamed protein product (KPR_1779).
Delta1-Piperideine-2-carboxylate => L-Pipecolate. L-Pipecolate + NADP+ <=> Delta1-Piperideine-2-carboxylate + NADPH + H+ (R02203, EC 1.5.1.21). Catalysed by delta1-piperideine-2-carboxylate reductase: unnamed protein product (KPR_0871).
2-Oxoadipate => (R)-2-Hydroxyglutarate. 2-Oxoadipate + Oxygen <=> (R)-2-Hydroxyglutarate + CO2 (R13011, EC 1.13.11.93). Catalysed by 2-oxoadipate dioxygenase/decarboxylase: ydcJ (KPR_2984).
(R)-2-Hydroxyglutarate <=> 2-Oxoglutarate (R13036, EC 1.1.-.-). Catalysed by (R)-2-hydroxyglutarate dehydrogenase: ydiJ (KPR_2706).
[Dihydrolipoyllysine-residue succinyltransferase] S-glutaryldihydrolipoyllysine => Glutaryl-CoA. Glutaryl-CoA + Enzyme N6-(dihydrolipoyl)lysine <=> CoA + [Dihydrolipoyllysine-residue succinyltransferase] S-glutaryldihydrolipoyllysine (R02571, EC 2.3.1.61). Catalysed by 2-oxoglutarate dehydrogenase E2 component (dihydrolipoamide succinyltransferase): sucB (KPR_3845).
Enzyme N6-(dihydrolipoyl)lysine => Enzyme N6-(lipoyl)lysine. Enzyme N6-(dihydrolipoyl)lysine + NAD+ <=> Enzyme N6-(lipoyl)lysine + NADH + H+ (R07618, EC 1.8.1.4). Catalysed by dihydrolipoyl dehydrogenase: lpdA (KPR_1049).

Name of this pathway: Lysine degradation - Klebsiella pneumoniae subsp. rhinoscleromatis SB3432
KEGG pathway kpr00310
Class: Metabolism > Amino acid metabolism
